One subsystem of SRR9220190.asm1 (Gibbons-Lab/2021_microbiome_course_data), a genome-scale metabolic model of an organism or community that the file does not name: 209 reactions and 199 genes (part 2 of 2).
The model file names no subsystems; reactions are grouped by the subsystem or pathway that their identifiers have in BiGG, VMH, KEGG or MetaCyc, so a group may be only a fragment of its pathway.

108. Hydroxymethl pyrimidine phosphate ABC transport
   4-Amino-5-hydroxymethyl-2-methylpyrimidine [extracellular space] + ATP [cytosol] + H2O [cytosol] => 4-Amino-5-hydroxymethyl-2-methylpyrimidine [cytosol] + ADP [cytosol] + H+ [cytosol] + Phosphate [cytosol]
   Genes: k141_140_8 or (k141_140_8 and k141_140_9)

109. Hydroquinone transport inout via proton symport
   H+ [extracellular space] + Hydroquinone [extracellular space] <=> H+ [cytosol] + Hydroquinone [cytosol]

110. Indoleacetaldehyde transport  extracellular
   Indole 3 acetaldehyde [cytosol] <=> Indole 3 acetaldehyde [extracellular space]

111. L-isoleucine transport via ABC system
   ATP [cytosol] + H2O [cytosol] + L-Isoleucine [extracellular space] => ADP [cytosol] + H+ [cytosol] + L-Isoleucine [cytosol] + Phosphate [cytosol]
   Genes: k141_511_34 or k141_511_35 or k141_717_10 or k141_859_23 or k141_859_24 or (k141_565_4 and k141_565_5 and k141_565_6 and k141_565_7)

112. L isoleucine reversible transport via proton symport
   H+ [extracellular space] + L-Isoleucine [extracellular space] => H+ [cytosol] + L-Isoleucine [cytosol]
   Genes: k141_351_17

113. Myo-Inositol transport (transport mechanism unknown - evidence from biolog data)
   Myo-Inositol [extracellular space] <=> Myo-Inositol [cytosol]

114. Inositol transport in via ABC transport
   ATP [cytosol] + H2O [cytosol] + Myo-Inositol [extracellular space] => ADP [cytosol] + H+ [cytosol] + Myo-Inositol [cytosol] + Phosphate [cytosol]
   Genes: k141_469_43 and k141_492_1

115. Inosine transport in via proton symport
   H+ [extracellular space] + Inosine [extracellular space] => H+ [cytosol] + Inosine [cytosol]
   Genes: k141_469_32

116. Potassium ABC transporter, EC 3.6.3.10, 3.6.3.12
   ATP [cytosol] + H2O [cytosol] + Potassium [extracellular space] => ADP [cytosol] + H+ [cytosol] + Potassium [cytosol] + Phosphate [cytosol]
   Genes: k141_183_28

117. Potassium transport via uniport (facilitated diffusion)
   Potassium [extracellular space] <=> Potassium [cytosol]
   Genes: k141_122_6 or k141_512_2

118. Lactose transport via ABC system (import)
   ATP [cytosol] + H2O [cytosol] + Lactose [extracellular space] => ADP [cytosol] + H+ [cytosol] + Lactose [cytosol] + Phosphate [cytosol]
   Genes: k141_693_8 or k141_693_9 or k141_814_44

119. Cysteate transport via ABC system
   L-Cysteate [extracellular space] + ATP [cytosol] + H2O [cytosol] => L-Cysteate [cytosol] + ADP [cytosol] + H+ [cytosol] + Phosphate [cytosol]
   Genes: k141_144_13

120. L-leucine transport via ABC system
   ATP [cytosol] + H2O [cytosol] + L-Leucine [extracellular space] => ADP [cytosol] + H+ [cytosol] + L-Leucine [cytosol] + Phosphate [cytosol]
   Genes: k141_511_34 or k141_511_35 or k141_717_10 or k141_859_23 or k141_859_24 or (k141_565_4 and k141_565_5 and k141_565_6 and k141_565_7)

121. L-leucine transport in via sodium symport
   L-Leucine [periplasm] + Sodium [periplasm] <=> L-Leucine [cytosol] + Sodium [cytosol]
   Genes: k141_351_17

122. L leucine reversible transport via proton symport
   H+ [extracellular space] + L-Leucine [extracellular space] => H+ [cytosol] + L-Leucine [cytosol]
   Genes: k141_351_17 or k141_852_8

123. Lipoate transport via proton symport
   H+ [extracellular space] + Lipoate [extracellular space] => H+ [cytosol] + Lipoate [cytosol]
   Genes: k141_7_47

124. Laminoribiose transport via ABC-transporter
   ATP [cytosol] + H2O [cytosol] + Laminaribiose [extracellular space] => ADP [cytosol] + H+ [cytosol] + Laminaribiose [cytosol] + Phosphate [cytosol]
   Genes: k141_144_20

125. Tripeptide transport
   ATP [cytosol] + H2O [cytosol] + Lysine-glutamine-glycine tripeptide [extracellular space] => ADP [cytosol] + H+ [cytosol] + Lysine-glutamine-glycine tripeptide [cytosol] + Phosphate [cytosol]
   Genes: k141_80_25

126. MALTHPabc
   ATP [cytosol] + H2O [cytosol] + Maltoheptaose [extracellular space] => ADP [cytosol] + H+ [cytosol] + Maltoheptaose [cytosol] + Phosphate [cytosol]
   Genes: k141_144_20 and k141_144_21 and k141_492_1

127. Maltohexaose transport via ABC system
   ATP [cytosol] + H2O [cytosol] + Maltohexaose [extracellular space] => ADP [cytosol] + H+ [cytosol] + Maltohexaose [cytosol] + Phosphate [cytosol]
   Genes: k141_469_43 and k141_469_44 and k141_469_45 and k141_492_1

128. Maltotriose transport via ABC system, EC 3.6.3
   ATP [cytosol] + H2O [cytosol] + Maltotriose [extracellular space] => ADP [cytosol] + H+ [cytosol] + Maltotriose [cytosol] + Phosphate [cytosol]
   Genes: k141_144_20 or (k141_144_20 and k141_469_45) or (k141_469_43 and k141_469_44 and k141_469_45 and k141_492_1)

129. Maltose transport via ABC system, EC 3.6.3.19
   ATP [cytosol] + H2O [cytosol] + Maltose [extracellular space] => ADP [cytosol] + H+ [cytosol] + Maltose [cytosol] + Phosphate [cytosol]
   Genes: k141_144_20 or k141_492_1 or k141_693_8 or (k141_144_20 and k141_469_45) or (k141_469_43 and k141_693_9) or (k141_469_44 and k141_693_8) or (k141_144_20 and k141_144_21 and k141_492_1) or (k141_469_43 and k141_469_44 and k141_469_45) or (k141_492_1 and k141_693_8 and k141_693_9)

130. Maltose transport via PEP:Pyr PTS
   Maltose [extracellular space] + Phosphoenolpyruvate [cytosol] => Maltose 6'-phosphate [cytosol] + Pyruvate [cytosol]
   Genes: (k141_511_53 and k141_511_54) or (k141_52_4 and k141_852_63) or (k141_511_53 and k141_511_54 and k141_52_5 and k141_71_43)

131. Malate HNa lactate antiporter
   2 H+ [extracellular space] + L-Lactate [cytosol] + L-Malate [extracellular space] + Sodium [cytosol] => 2 H+ [cytosol] + L-Lactate [extracellular space] + L-Malate [cytosol] + Sodium [extracellular space]
   Genes: k141_52_45

132. L malate reversible transport via proton symport
   H+ [extracellular space] + L-Malate [extracellular space] => H+ [cytosol] + L-Malate [cytosol]
   Genes: k141_369_68

133. Namalate symporter
   L-Malate [extracellular space] + Sodium [extracellular space] => L-Malate [cytosol] + Sodium [cytosol]
   Genes: k141_369_68

134. Mannobiose transport via ABC transporter
   ATP [cytosol] + H2O [cytosol] + Mannobiose (beta-1,4) [extracellular space] => ADP [cytosol] + H+ [cytosol] + Mannobiose (beta-1,4) [cytosol] + Phosphate [cytosol]
   Genes: k141_717_57 or (k141_717_57 and k141_814_45)

135. Mannotriose transport via ABC transporter
   ATP [cytosol] + H2O [cytosol] + Mannotriose (beta-1,4) [extracellular space] => ADP [cytosol] + H+ [cytosol] + Mannotriose (beta-1,4) [cytosol] + Phosphate [cytosol]
   Genes: k141_717_57

136. D-mannose transport via PEP:Pyr PTS
   D-Mannose [extracellular space] + Phosphoenolpyruvate [cytosol] => D-Mannose 6-phosphate [cytosol] + Pyruvate [cytosol]
   Genes: k141_7_34 or (k141_485_15 and k141_49_5) or (k141_485_15 and k141_60_4) or (k141_464_8 and k141_492_10 and k141_492_9) or (k141_485_15 and k141_511_53 and k141_511_54) or (k141_492_10 and k141_492_8 and k141_492_9) or (k141_492_9 and k141_7_32 and k141_7_34) or (k141_511_53 and k141_511_54 and k141_7_32) or (k141_511_53 and k141_511_54 and k141_7_33) or (k141_511_53 and k141_511_54 and k141_7_34) or (k141_464_7 and k141_464_8 and k141_492_10 and k141_492_9) or (k141_485_15 and k141_511_53 and k141_511_54 and k141_71_43)

137. Melibiose transport via ABC system (import)
   ATP [cytosol] + H2O [cytosol] + Melibiose [extracellular space] => ADP [cytosol] + H+ [cytosol] + Melibiose [cytosol] + Phosphate [cytosol]
   Genes: k141_144_20

138. L-Methionine S-oxide transport via ABC system
   ATP [cytosol] + H2O [cytosol] + L-Methionine Sulfoxide [extracellular space] => ADP [cytosol] + H+ [cytosol] + L-Methionine Sulfoxide [cytosol] + Phosphate [cytosol]
   Genes: (k141_52_43 and k141_852_74) or (k141_852_74 and k141_852_75)

139. L-Methionine R-oxide transport via ABC system
   ATP [cytosol] + H2O [cytosol] + L-methionine-R-sulfoxide [extracellular space] => ADP [cytosol] + H+ [cytosol] + L-methionine-R-sulfoxide [cytosol] + Phosphate [cytosol]
   Genes: (k141_52_43 and k141_852_74) or (k141_852_74 and k141_852_75)

140. L methionine R oxide transport via ABC system
   ATP [cytosol] + H2O [cytosol] + L methionine R oxide [extracellular space] => ADP [cytosol] + H+ [cytosol] + L methionine R oxide [cytosol] + Phosphate [cytosol]
   Genes: (k141_351_26 and k141_511_35 and k141_80_17) or (k141_852_73 and k141_852_74 and k141_852_75)

141. L methionine S oxide transport via ABC system
   ATP [cytosol] + H2O [cytosol] + L Methionine S oxide [extracellular space] => ADP [cytosol] + H+ [cytosol] + L Methionine S oxide [cytosol] + Phosphate [cytosol]
   Genes: (k141_351_26 and k141_511_35 and k141_80_17) or (k141_852_73 and k141_852_74 and k141_852_75)

142. L-methionine transport via ABC system
   ATP [cytosol] + H2O [cytosol] + L-Methionine [extracellular space] => ADP [cytosol] + H+ [cytosol] + L-Methionine [cytosol] + Phosphate [cytosol]
   Genes: k141_511_34 or k141_511_35 or k141_717_10 or k141_859_23 or k141_859_24 or (k141_52_41 and k141_52_42) or (k141_52_42 and k141_52_43) or (k141_52_42 and k141_852_75) or (k141_52_43 and k141_852_74) or (k141_852_74 and k141_852_75) or (k141_351_26 and k141_511_35 and k141_80_17) or (k141_52_41 and k141_52_42 and k141_52_43) or (k141_52_41 and k141_52_42 and k141_852_75) or (k141_52_41 and k141_52_43 and k141_852_74) or (k141_52_41 and k141_852_74 and k141_852_75) or (k141_852_73 and k141_852_74 and k141_852_75)

143. D-Mannitol 1-phosphate transport (transport mechanism unknown - evidence from biolog data)
   D-Mannitol 1-phosphate [extracellular space] <=> D-Mannitol 1-phosphate [cytosol]

144. Mannitol transport via PEP:Pyr PTS
   D-Mannitol [extracellular space] + Phosphoenolpyruvate [cytosol] => D-Mannitol 1-phosphate [cytosol] + Pyruvate [cytosol]
   Genes: (k141_511_53 and k141_511_54) or (k141_49_6 and k141_511_53 and k141_511_54)

145. Methanesulfonate transport via ABC system
   ATP [cytosol] + H2O [cytosol] + Methanesulfonate [extracellular space] => ADP [cytosol] + H+ [cytosol] + Methanesulfonate [cytosol] + Phosphate [cytosol]
   Genes: k141_144_13

146. Potassium/sodium symport system (periplasm)
   Potassium [periplasm] + Sodium [periplasm] => Potassium [cytosol] + Sodium [cytosol]
   Genes: k141_369_33

147. Sodium proton antiporter (H:NA is 2)
   2 H+ [extracellular space] + Sodium [cytosol] => 2 H+ [cytosol] + Sodium [extracellular space]
   Genes: (k141_182_5 and k141_469_60) or (k141_469_60 and k141_52_45)

148. Nitrite transport in via proton symport, reversible
   H+ [extracellular space] + Nitrite [extracellular space] => H+ [cytosol] + Nitrite [cytosol]
   Genes: k141_814_70

149. OXAt_1
   Oxalate [extracellular space] <=> Oxalate [cytosol]

150. L phenylalanine reversible transport via proton symport
   H+ [extracellular space] + L-Phenylalanine [extracellular space] => H+ [cytosol] + L-Phenylalanine [cytosol]
   Genes: k141_351_19

151. Phosphate transport via ABC system, EC 3.6.3.27
   ATP [cytosol] + H2O [cytosol] + Phosphate [extracellular space] => ADP [cytosol] + H+ [cytosol] + 2 Phosphate [cytosol]
   Genes: k141_729_23 or k141_729_24 or k141_729_25 or k141_729_27 or (k141_729_25 and k141_729_27) or (k141_729_24 and k141_729_25 and k141_729_27) or (k141_42_9 and k141_729_24 and k141_729_25 and k141_729_27) or (k141_729_23 and k141_729_24 and k141_729_25 and k141_729_27) or (k141_42_9 and k141_729_24 and k141_729_25 and k141_729_26 and k141_729_27)

152. Propanoyl phosphate transport (transport mechanism unknown - evidence from biolog data)
   Propanoyl phosphate [extracellular space] <=> Propanoyl phosphate [cytosol]

153. Diphosphate transport in via ABC system
   ATP [cytosol] + H2O [cytosol] + Diphosphate [extracellular space] => ADP [cytosol] + H+ [cytosol] + Phosphate [cytosol] + Diphosphate [cytosol]
   Genes: k141_42_9 and k141_729_24 and k141_729_25 and k141_729_26 and k141_729_27

154. Tripeptide Opp3 transport
   ATP [cytosol] + H2O [cytosol] + Proline-histidine-glutamine tripeptide [extracellular space] => ADP [cytosol] + H+ [cytosol] + Phosphate [cytosol] + Proline-histidine-glutamine tripeptide [cytosol]
   Genes: k141_817_15 and k141_817_16 and k141_817_17 and k141_817_18 and k141_817_20

155. L-proline transport via ABC system
   ATP [cytosol] + H2O [cytosol] + L-Proline [extracellular space] => ADP [cytosol] + H+ [cytosol] + Phosphate [cytosol] + L-Proline [cytosol]
   Genes: k141_279_8 or k141_511_34 or k141_511_35 or k141_717_10 or k141_859_23 or k141_859_24 or (k141_144_17 and k141_144_18) or (k141_144_18 and k141_71_4) or (k141_678_12 and k141_678_13)

156. Putrescine transport via ABC system, EC 3.6.3.31
   ATP [cytosol] + H2O [cytosol] + Putrescine [extracellular space] => ADP [cytosol] + H+ [cytosol] + Phosphate [cytosol] + Putrescine [cytosol]
   Genes: k141_358_11 or k141_45_2 or k141_486_26 or k141_492_1 or (k141_486_26 and k141_486_28 and k141_486_29) or (k141_486_26 and k141_486_29 and k141_565_25) or (k141_486_26 and k141_486_27 and k141_486_28 and k141_486_29)

157. Agmatine/putrescine antiporter (periplasm)
   Agmatine [periplasm] + Putrescine [cytosol] <=> Agmatine [cytosol] + Putrescine [periplasm]
   Genes: k141_20_16 or k141_351_19 or k141_81_3

158. Riboflavin transport in via proton symport
   H+ [extracellular space] + Riboflavin C17H20N4O6 [extracellular space] => H+ [cytosol] + Riboflavin C17H20N4O6 [cytosol]
   Genes: k141_183_16 or (k141_183_16 and k141_814_30 and k141_814_31 and k141_814_32)

159. L-Rhamnose transport (transport mechanism unknown - evidence from biolog data)
   L-Rhamnose [extracellular space] <=> L-Rhamnose [cytosol]

160. L-rhamnose transport (ATP-dependent)
   ATP [cytosol] + H2O [cytosol] + L-Rhamnose [extracellular space] => ADP [cytosol] + H+ [cytosol] + Phosphate [cytosol] + L-Rhamnose [cytosol]
   Genes: k141_814_41 and k141_817_15 and k141_817_17

161. Salicin transport via PEP:Pyr PTS
   Phosphoenolpyruvate [cytosol] + Salicin [extracellular space] => Pyruvate [cytosol] + Salicin 6-phosphate [cytosol]
   Genes: (k141_511_53 and k141_511_54) or (k141_511_53 and k141_729_54) or (k141_511_53 and k141_511_54 and k141_52_14)

162. SALCt
   Salicylate [extracellular space] <=> Salicylate [cytosol]

163. Tripeptide transport
   ATP [cytosol] + H2O [cytosol] + Serine-glutamine-glycine tripeptide [extracellular space] => ADP [cytosol] + H+ [cytosol] + Phosphate [cytosol] + Serine-glutamine-glycine tripeptide [cytosol]
   Genes: k141_80_25 or (k141_817_15 and k141_817_16 and k141_817_17 and k141_817_18 and k141_817_20)

164. L-serine transport via ABC system (periplasm)
   ATP [cytosol] + H2O [cytosol] + L-Serine [periplasm] => ADP [cytosol] + H+ [cytosol] + Phosphate [cytosol] + L-Serine [cytosol]
   Genes: k141_565_4 and k141_565_5 and k141_565_6 and k141_565_7

165. L serine reversible transport via proton symport
   H+ [extracellular space] + L-Serine [extracellular space] => H+ [cytosol] + L-Serine [cytosol]
   Genes: k141_20_16 or k141_351_19

166. Siderophore Mediated Iron Acquisition: Staphyloferrin A transport via ABC
   ATP [cytosol] + H2O [cytosol] + Iron bound extracellular staphyloferrin B [extracellular space] => ADP [cytosol] + Fe2+ [cytosol] + H+ [cytosol] + Phosphate [cytosol] + Staphyloferrin B [cytosol]
   Genes: k141_463_6 and k141_463_8

167. STFRNBt
   Staphyloferrin B [cytosol] => Staphyloferrin B [extracellular space]
   Genes: k141_859_17

168. Siderophore Mediated Iron Acquisition: Staphyloferrin B transport via ABC
   ATP [cytosol] + H2O [cytosol] + Iron bound extracellular staphyloferrin A [extracellular space] => ADP [cytosol] + Fe2+ [cytosol] + H+ [cytosol] + Phosphate [cytosol] + Staphyloferrin A [cytosol]
   Genes: k141_463_7 and k141_463_8 and k141_814_55

169. Siderophore Mediated Iron Acquisition: Staphyloferrin A export
   ATP [cytosol] + H2O [cytosol] + Staphyloferrin A [cytosol] => ADP [cytosol] + H+ [cytosol] + Phosphate [cytosol] + Staphyloferrin A [extracellular space]
   Genes: k141_463_6 and k141_463_8

170. Sulfate transport in via proton symport
   H+ [extracellular space] + Sulfate [extracellular space] => H+ [cytosol] + Sulfate [cytosol]
   Genes: k141_7_42

171. Spermidine transport via ABC system, EC 3.6.3.31
   ATP [cytosol] + H2O [cytosol] + Spermidine [extracellular space] => ADP [cytosol] + H+ [cytosol] + Phosphate [cytosol] + Spermidine [cytosol]
   Genes: k141_486_26 or k141_486_28 or (k141_486_26 and k141_486_28 and k141_486_29) or (k141_486_26 and k141_486_29 and k141_565_25) or (k141_486_26 and k141_486_27 and k141_486_28 and k141_486_29)

172. Sucrose ABC transporter (periplasm)
   ATP [cytosol] + H2O [cytosol] + Sucrose [periplasm] => ADP [cytosol] + H+ [cytosol] + Phosphate [cytosol] + Sucrose [cytosol]
   Genes: k141_144_20 and k141_492_1

173. Sucrose transport via PEP:Pyr PTS
   Phosphoenolpyruvate [cytosol] + Sucrose [extracellular space] => Pyruvate [cytosol] + Sucrose 6-phosphate [cytosol]
   Genes: k141_351_9 or (k141_511_53 and k141_511_54) or (k141_351_9 and k141_511_53 and k141_511_54) or (k141_511_53 and k141_511_54 and k141_512_8)

174. Sulfate transport via ABC system, EC 3.6.3.25
   ATP [cytosol] + H2O [cytosol] + Sulfate [extracellular space] => ADP [cytosol] + H+ [cytosol] + Phosphate [cytosol] + Sulfate [cytosol]
   Genes: k141_144_9 or k141_358_11 or k141_369_55 or k141_814_31 or (k141_144_65 and k141_565_25)

175. Sulfur diffusion
   Sulfur [extracellular space] <=> Sulfur [cytosol]
   Genes: none (spontaneous)

176. Taurine transport via ABC system, EC 3.6.3.36
   ATP [cytosol] + H2O [cytosol] + Taurine [extracellular space] => ADP [cytosol] + H+ [cytosol] + Phosphate [cytosol] + Taurine [cytosol]
   Genes: k141_101_8 or k141_144_13

177. Thymidine transport in via proton symport
   H+ [extracellular space] + Thymidine [extracellular space] => H+ [cytosol] + Thymidine [cytosol]
   Genes: k141_469_32

178. Thiamine transport via ABC system
   ATP [cytosol] + H2O [cytosol] + Thiamin [extracellular space] => ADP [cytosol] + H+ [cytosol] + Phosphate [cytosol] + Thiamin [cytosol]
   Genes: k141_140_8 or (k141_140_8 and k141_140_9)

179. L threonine reversible transport via proton symport
   H+ [extracellular space] + L-Threonine [extracellular space] => H+ [cytosol] + L-Threonine [cytosol]
   Genes: k141_351_19

180. Trehalose  transport via ABC system
   ATP [cytosol] + H2O [cytosol] + Trehalose [extracellular space] => ADP [cytosol] + H+ [cytosol] + Phosphate [cytosol] + Trehalose [cytosol]
   Genes: (k141_144_20 and k141_469_45) or (k141_144_20 and k141_144_21 and k141_492_1)

181. Trehalose transport via PEP:Pyr PTS, EC 2.7.1.69
   Phosphoenolpyruvate [cytosol] + Trehalose [extracellular space] => Pyruvate [cytosol] + Alpha,alpha'-Trehalose 6-phosphate [cytosol]
   Genes: k141_852_63 or (k141_351_9 and k141_511_53 and k141_511_54) or (k141_511_53 and k141_511_54 and k141_688_90)

182. L tryptophan reversible transport via proton symport
   H+ [extracellular space] + L-Tryptophan [extracellular space] => H+ [cytosol] + L-Tryptophan [cytosol]
   Genes: k141_351_19

183. Thiosulfate transport via ABC system, EC 3.6.3.25
   ATP [cytosol] + H2O [cytosol] + Thiosulfate [extracellular space] => ADP [cytosol] + H+ [cytosol] + Phosphate [cytosol] + Thiosulfate [cytosol]
   Genes: k141_144_9 or k141_358_11 or k141_814_31

184. Tetracyline/H+ Antiport
   H+ [extracellular space] + Tetracycline [cytosol] => H+ [cytosol] + Tetracycline [extracellular space]
   Genes: k141_306_2

185. L tyrosine reversible transport via proton symport
   H+ [extracellular space] + L-Tyrosine [extracellular space] => H+ [cytosol] + L-Tyrosine [cytosol]
   Genes: k141_351_19

186. Urate permease
   H+ [extracellular space] + Urate [extracellular space] => H+ [cytosol] + Urate [cytosol]
   Genes: k141_688_75

187. Uracil transport in via proton symport
   H+ [extracellular space] + Uracil [extracellular space] => H+ [cytosol] + Uracil [cytosol]
   Genes: k141_688_75 or k141_73_12

188. L-valine transport via ABC system
   ATP [cytosol] + H2O [cytosol] + L-Valine [extracellular space] => ADP [cytosol] + H+ [cytosol] + Phosphate [cytosol] + L-Valine [cytosol]
   Genes: k141_511_34 or k141_511_35 or k141_717_10 or k141_859_23 or k141_859_24 or (k141_565_4 and k141_565_5 and k141_565_6 and k141_565_7)

189. L valine reversible transport via proton symport
   H+ [extracellular space] + L-Valine [extracellular space] => H+ [cytosol] + L-Valine [cytosol]
   Genes: k141_351_17 or k141_852_8

190. Xanthine transport in via proton symport
   H+ [extracellular space] + Xanthine [extracellular space] => H+ [cytosol] + Xanthine [cytosol]
   Genes: k141_688_75 or k141_73_12

191. Xylotriose ABC transport
   ATP [cytosol] + H2O [cytosol] + Xylotriose [extracellular space] => ADP [cytosol] + H+ [cytosol] + Phosphate [cytosol] + Xylotriose [cytosol]
   Genes: k141_144_9

192. Oligo-xylan ABC transport
   ATP [cytosol] + H2O [cytosol] + Xylan (4 backbone units, 1 glcur side chain) [extracellular space] => ADP [cytosol] + H+ [cytosol] + Phosphate [cytosol] + Xylan (4 backbone units, 1 glcur side chain) [cytosol]
   Genes: k141_144_9 or (k141_814_43 and k141_814_44 and k141_817_15 and k141_817_16)

193. Xylobiose ABC transport
   ATP [cytosol] + H2O [cytosol] + Xylobiose [extracellular space] => ADP [cytosol] + H+ [cytosol] + Phosphate [cytosol] + Xylobiose [cytosol]
   Genes: k141_144_9

194. D-xylose transport via ABC system
   ATP [cytosol] + H2O [cytosol] + D-Xylose [extracellular space] => ADP [cytosol] + H+ [cytosol] + Phosphate [cytosol] + D-Xylose [cytosol]
   Genes: k141_144_9 or (k141_358_12 and k141_49_19) or (k141_814_43 and k141_814_44 and k141_817_15 and k141_817_16)

195. D-xylose transport in via proton symport
   H+ [extracellular space] + D-Xylose [extracellular space] => H+ [cytosol] + D-Xylose [cytosol]
   Genes: k141_693_9

196. Zinc transport via ABC system, EC 3.6.3.5
   ATP [cytosol] + H2O [cytosol] + Zinc [extracellular space] => ADP [cytosol] + H+ [cytosol] + Phosphate [cytosol] + Zinc [cytosol]
   Genes: k141_200_11 or k141_20_15 or k141_42_25 or (k141_20_14 and k141_20_15) or (k141_20_15 and k141_325_27) or (k141_325_27 and k141_325_28) or (k141_325_27 and k141_325_28 and k141_325_29)

197. Facilitated diffusion
   Folate [extracellular space] => Folate [cytosol]
   Genes: k141_814_30 and k141_814_31 and k141_814_32

198. Acetoin transport via ABC system
   R Acetoin [extracellular space] + ATP [cytosol] + H2O [cytosol] => R Acetoin [cytosol] + ADP [cytosol] + H+ [cytosol] + Phosphate [cytosol]
   Genes: k141_524_18 or (k141_144_9 and k141_524_23 and k141_825_9)

199. Acetoin efflux  via ABC system
   R Acetoin [cytosol] + ATP [cytosol] + H2O [cytosol] => R Acetoin [extracellular space] + ADP [cytosol] + H+ [cytosol] + Phosphate [cytosol]
   Genes: k141_144_9 and k141_524_23 and k141_825_9

200. Choline transport via ABC system
   ATP [cytosol] + Choline [extracellular space] + H2O [cytosol] => ADP [cytosol] + Choline [cytosol] + H+ [cytosol] + Phosphate [cytosol]
   Genes: (k141_144_17 and k141_144_18) or (k141_144_18 and k141_71_4) or (k141_71_1 and k141_71_2 and k141_71_3 and k141_71_4)

201. T00114b
   ATP [cytosol] + Choline [cytosol] + H2O [cytosol] => ADP [cytosol] + Choline [extracellular space] + H+ [cytosol] + Phosphate [cytosol]
   Genes: k141_144_18 and k141_71_4

202. Copper transport via ABC system, EC 3.6.3.4
   ATP [cytosol] + Copper [extracellular space] + H2O [cytosol] => ADP [cytosol] + Copper [cytosol] + H+ [cytosol] + Phosphate [cytosol]
   Genes: k141_339_14 or k141_42_20

203. Copper export via ATPase, EC 3.6.3.4
   ATP [cytosol] + Copper [cytosol] + H2O [cytosol] => ADP [cytosol] + Copper [extracellular space] + H+ [cytosol] + Phosphate [cytosol]
   Genes: k141_42_19 or k141_42_20 or (k141_42_19 and k141_42_20)

204. D-methionine transport via ABC system
   ATP [cytosol] + H2O [cytosol] + D-Methionine [extracellular space] => ADP [cytosol] + H+ [cytosol] + D-Methionine [cytosol] + Phosphate [cytosol]
   Genes: (k141_52_41 and k141_52_42) or (k141_351_26 and k141_511_35 and k141_80_17) or (k141_52_41 and k141_52_42 and k141_52_43) or (k141_852_73 and k141_852_74 and k141_852_75)

205. Methionine antiporter
   H+ [extracellular space] + D-Methionine [cytosol] => H+ [cytosol] + D-Methionine [extracellular space]
   Genes: k141_52_45

206. Molybdate transport via ABC system, EC 3.6.3.29
   ATP [cytosol] + H2O [cytosol] + Molybdate [extracellular space] => ADP [cytosol] + H+ [cytosol] + Molybdate [cytosol] + Phosphate [cytosol]
   Genes: k141_144_9 or k141_358_11 or k141_52_26 or k141_858_26

207. T06232b, EC 3.6.3.29
   ATP [cytosol] + H2O [cytosol] + Molybdate [cytosol] => ADP [cytosol] + H+ [cytosol] + Molybdate [extracellular space] + Phosphate [cytosol]
   Genes: k141_858_26

208. D-ribose transport via ABC system, EC 3.6.3.17
   ATP [cytosol] + H2O [cytosol] + D-Ribose [extracellular space] => ADP [cytosol] + H+ [cytosol] + Phosphate [cytosol] + D-Ribose [cytosol]
   Genes: k141_49_19 or k141_693_8 or (k141_144_20 and k141_144_21 and k141_492_1) or (k141_492_1 and k141_693_8 and k141_693_9) or (k141_49_19 and k141_49_24 and k141_852_32) or (k141_49_19 and k141_693_10 and k141_852_32)

209. D ribose transport out via ABC system
   ATP [cytosol] + H2O [cytosol] + D-Ribose [cytosol] => ADP [cytosol] + H+ [cytosol] + Phosphate [cytosol] + D-Ribose [extracellular space]
   Genes: k141_852_32 or k141_852_33 or (k141_49_19 and k141_693_10 and k141_852_32)

Subsystem: Transport